Cardiolipin Biosynthesis CL(20:2(11Z,14Z)/18:1(9Z)/20:3(11Z,14Z,17Z)/22:5(4Z,7Z,10Z,13Z,16Z)) (SMP0240618)

Organism: Homo sapiens
Category: Metabolite Pathway / Metabolic

Summary:
Cardiolipin (CL) is an important component of the inner mitochondrial membrane where it constitutes about 20% of the total lipid composition. It is essential for the optimal function of numerous enzymes that are involved in mitochondrial energy metabolism (Wikipedia). Cardiolipin biosynthesis occurs mainly in the mitochondria, but there also exists an alternative synthesis route for CDP-diacylglycerol that takes place in the endoplasmic reticulum. This second route may supplement this pathway. All membrane-localized enzymes are coloured dark green in the image. First, dihydroxyacetone phosphate (or glycerone phosphate) from glycolysis is used by the cytosolic enzyme glycerol-3-phosphate dehydrogenase [NAD(+)] to synthesize sn-glycerol 3-phosphate. Second, the mitochondrial outer membrane enzyme glycerol-3-phosphate acyltransferase esterifies an acyl-group to the sn-1 position of sn-glycerol 3-phosphate to form 1-acyl-sn-glycerol 3-phosphate (lysophosphatidic acid or LPA). Third, the enzyme 1-acyl-sn-glycerol-3-phosphate acyltransferase converts LPA into phosphatidic acid (PA or 1,2-diacyl-sn-glycerol 3-phosphate) by esterifying an acyl-group to the sn-2 position of the glycerol backbone. PA is then transferred to the inner mitochondrial membrane to continue cardiolipin synthesis. Fourth, magnesium-dependent phosphatidate cytidylyltransferase catalyzes the conversion of PA into CDP-diacylglycerol. Fifth, CDP-diacylglycerol--glycerol-3-phosphate 3-phosphatidyltransferase synthesizes phosphatidylglycerophosphate (PGP). Sixth, phosphatidylglycerophosphatase and protein-tyrosine phosphatase dephosphorylates PGP to form phosphatidylglycerol (PG). Last, cardiolipin synthase catalyzes the synthesis of cardiolipin by transferring a phosphatidyl group from a second CDP-diacylglycerol to PG. It requires a divalent metal cation cofactor.

Reactions among these elements:
1. Dihydroxyacetone phosphate + NADH => Glycerol 3-phosphate + NAD; enzyme: Glycerol-3-phosphate dehydrogenase [NAD(+)], cytoplasmic (GPD1)
2. Eicosadienoyl-CoA + Glycerol 3-phosphate => Coenzyme A + LysoPA(20:2(11Z,14Z)/0:0); enzyme: Glycerol-3-phosphate acyltransferase (GPAM)

Proteins:
Glycerol-3-phosphate dehydrogenase [NAD(+)], cytoplasmic (GPD1, P21695); 1-Acyl-sn-glycerol-3-phosphate acyltransferase epsilon (AGPAT5, Q9NUQ2); Phosphatidate cytidylyltransferase 2 (CDS2, O95674); CDP-diacylglycerol--glycerol-3-phosphate 3-phosphatidyltransferase, mitochondrial (PGS1, Q32NB8); Phosphatidylglycerophosphatase and protein-tyrosine phosphatase 1 (PTPMT1, Q8WUK0); Cardiolipin synthase (CRLS1, Q9UJA2); Glycerol-3-phosphate acyltransferase

Genes in the diagram:
GPAM

Metabolites:
Coenzyme A; Cytidine monophosphate; Cytidine triphosphate; Dihydroxyacetone phosphate; Eicosadienoyl-CoA; Glycerol 3-phosphate; Hydrogen Ion; LysoPA(20:2(11Z,14Z)/0:0); NAD; NADH; Oleoyl-CoA; PA(20:2(11Z,14Z)/18:1(9Z)); PG(16:0/16:0); Phosphate; Pyrophosphate; Water

References:
PMID 16678169, PMID 21173190, PMID 22409430, PMID 18238778, PMID 16460752, PMID 24549054, PMID 7772607, PMID 14702039, PMID 17974005